Sphingoglycolipid metabolism in Saccharomyces cerevisiae S288C (part 1 of 2)
Subsystem of The Consensus Genome-Scale Metabolic Model of Yeast (hongzhonglu/digital_cell_course), a genome-scale metabolic model of Saccharomyces cerevisiae S288C. It holds 160 reactions and 3 genes.

reaction | equation | compartment | EC | gene rule | PMID
r_3348: inositolphosphotransferase (PI (1-16:0, 2-16:1) MIPC-A (C24)) | mannosylinositol phosphorylceramide A (C24) [Golgi] + 1-phosphatidyl-1D-myo-inositol (1-16:0, 2-16:1) [Golgi membrane] → inositol phosphomannosylinositol phosphoceramide A (C24) [Golgi] + diglyceride (1-16:0, 2-16:1) [Golgi membrane] | several | 2.-.-.- | IPT1 | 18296751, 9368028
r_3349: inositolphosphotransferase (PI (1-16:1, 2-16:1) MIPC-A (C24)) | mannosylinositol phosphorylceramide A (C24) [Golgi] + 1-phosphatidyl-1D-myo-inositol (1-16:1, 2-16:1) [Golgi membrane] → inositol phosphomannosylinositol phosphoceramide A (C24) [Golgi] + diglyceride (1-16:1, 2-16:1) [Golgi membrane] | several | 2.-.-.- | IPT1 | 18296751, 9368028
r_3350: inositolphosphotransferase (PI (1-18:0, 2-16:1) MIPC-A (C24)) | mannosylinositol phosphorylceramide A (C24) [Golgi] + 1-phosphatidyl-1D-myo-inositol (1-18:0, 2-16:1) [Golgi membrane] → inositol phosphomannosylinositol phosphoceramide A (C24) [Golgi] + diglyceride (1-18:0, 2-16:1) [Golgi membrane] | several | 2.-.-.- | IPT1 | 18296751, 9368028
r_3351: inositolphosphotransferase (PI (1-18:1, 2-16:1) MIPC-A (C24)) | mannosylinositol phosphorylceramide A (C24) [Golgi] + 1-phosphatidyl-1D-myo-inositol (1-18:1, 2-16:1) [Golgi membrane] → inositol phosphomannosylinositol phosphoceramide A (C24) [Golgi] + diglyceride (1-18:1, 2-16:1) [Golgi membrane] | several | 2.-.-.- | IPT1 | 18296751, 9368028
r_3352: inositolphosphotransferase (PI (1-16:0, 2-18:1) MIPC-A (C24)) | mannosylinositol phosphorylceramide A (C24) [Golgi] + 1-phosphatidyl-1D-myo-inositol (1-16:0, 2-18:1) [Golgi membrane] → inositol phosphomannosylinositol phosphoceramide A (C24) [Golgi] + diglyceride (1-16:0, 2-18:1) [Golgi membrane] | several | 2.-.-.- | IPT1 | 18296751, 9368028
r_3353: inositolphosphotransferase (PI (1-16:1, 2-18:1) MIPC-A (C24)) | mannosylinositol phosphorylceramide A (C24) [Golgi] + 1-phosphatidyl-1D-myo-inositol (1-16:1, 2-18:1) [Golgi membrane] → inositol phosphomannosylinositol phosphoceramide A (C24) [Golgi] + diglyceride (1-16:1, 2-18:1) [Golgi membrane] | several | 2.-.-.- | IPT1 | 18296751, 9368028
r_3354: inositolphosphotransferase (PI (1-18:0, 2-18:1) MIPC-A (C24)) | mannosylinositol phosphorylceramide A (C24) [Golgi] + 1-phosphatidyl-1D-myo-inositol (1-18:0, 2-18:1) [Golgi membrane] → inositol phosphomannosylinositol phosphoceramide A (C24) [Golgi] + diglyceride (1-18:0, 2-18:1) [Golgi membrane] | several | 2.-.-.- | IPT1 | 18296751, 9368028
r_3355: inositolphosphotransferase (PI (1-18:1, 2-18:1) MIPC-A (C24)) | mannosylinositol phosphorylceramide A (C24) [Golgi] + 1-phosphatidyl-1D-myo-inositol (1-18:1, 2-18:1) [Golgi membrane] → inositol phosphomannosylinositol phosphoceramide A (C24) [Golgi] + diglyceride (1-18:1, 2-18:1) [Golgi membrane] | several | 2.-.-.- | IPT1 | 18296751, 9368028
r_3356: inositolphosphotransferase (PI (1-16:0, 2-16:1) MIPC-A (C26)) | mannosylinositol phosphorylceramide A (C26) [Golgi] + 1-phosphatidyl-1D-myo-inositol (1-16:0, 2-16:1) [Golgi membrane] → inositol phosphomannosylinositol phosphoceramide A (C26) [Golgi] + diglyceride (1-16:0, 2-16:1) [Golgi membrane] | several | 2.-.-.- | IPT1 | 18296751, 9368028
r_3357: inositolphosphotransferase (PI (1-16:1, 2-16:1) MIPC-A (C26)) | mannosylinositol phosphorylceramide A (C26) [Golgi] + 1-phosphatidyl-1D-myo-inositol (1-16:1, 2-16:1) [Golgi membrane] → inositol phosphomannosylinositol phosphoceramide A (C26) [Golgi] + diglyceride (1-16:1, 2-16:1) [Golgi membrane] | several | 2.-.-.- | IPT1 | 18296751, 9368028
r_3358: inositolphosphotransferase (PI (1-18:0, 2-16:1) MIPC-A (C26)) | mannosylinositol phosphorylceramide A (C26) [Golgi] + 1-phosphatidyl-1D-myo-inositol (1-18:0, 2-16:1) [Golgi membrane] → inositol phosphomannosylinositol phosphoceramide A (C26) [Golgi] + diglyceride (1-18:0, 2-16:1) [Golgi membrane] | several | 2.-.-.- | IPT1 | 18296751, 9368028
r_3359: inositolphosphotransferase (PI (1-18:1, 2-16:1) MIPC-A (C26)) | mannosylinositol phosphorylceramide A (C26) [Golgi] + 1-phosphatidyl-1D-myo-inositol (1-18:1, 2-16:1) [Golgi membrane] → inositol phosphomannosylinositol phosphoceramide A (C26) [Golgi] + diglyceride (1-18:1, 2-16:1) [Golgi membrane] | several | 2.-.-.- | IPT1 | 18296751, 9368028
r_3360: inositolphosphotransferase (PI (1-16:0, 2-18:1) MIPC-A (C26)) | mannosylinositol phosphorylceramide A (C26) [Golgi] + 1-phosphatidyl-1D-myo-inositol (1-16:0, 2-18:1) [Golgi membrane] → inositol phosphomannosylinositol phosphoceramide A (C26) [Golgi] + diglyceride (1-16:0, 2-18:1) [Golgi membrane] | several | 2.-.-.- | IPT1 | 18296751, 9368028
r_3361: inositolphosphotransferase (PI (1-16:1, 2-18:1) MIPC-A (C26)) | mannosylinositol phosphorylceramide A (C26) [Golgi] + 1-phosphatidyl-1D-myo-inositol (1-16:1, 2-18:1) [Golgi membrane] → inositol phosphomannosylinositol phosphoceramide A (C26) [Golgi] + diglyceride (1-16:1, 2-18:1) [Golgi membrane] | several | 2.-.-.- | IPT1 | 18296751, 9368028
r_3362: inositolphosphotransferase (PI (1-18:0, 2-18:1) MIPC-A (C26)) | mannosylinositol phosphorylceramide A (C26) [Golgi] + 1-phosphatidyl-1D-myo-inositol (1-18:0, 2-18:1) [Golgi membrane] → inositol phosphomannosylinositol phosphoceramide A (C26) [Golgi] + diglyceride (1-18:0, 2-18:1) [Golgi membrane] | several | 2.-.-.- | IPT1 | 18296751, 9368028
r_3363: inositolphosphotransferase (PI (1-18:1, 2-18:1) MIPC-A (C26)) | mannosylinositol phosphorylceramide A (C26) [Golgi] + 1-phosphatidyl-1D-myo-inositol (1-18:1, 2-18:1) [Golgi membrane] → inositol phosphomannosylinositol phosphoceramide A (C26) [Golgi] + diglyceride (1-18:1, 2-18:1) [Golgi membrane] | several | 2.-.-.- | IPT1 | 18296751, 9368028
r_3364: inositolphosphotransferase (PI (1-16:0, 2-16:1) MIPC-B' (C24)) | mannosylinositol phosphorylceramide B' (C24) [Golgi] + 1-phosphatidyl-1D-myo-inositol (1-16:0, 2-16:1) [Golgi membrane] → inositol phosphomannosylinositol phosphoceramide B' (C24) [Golgi] + diglyceride (1-16:0, 2-16:1) [Golgi membrane] | several | 2.-.-.- | IPT1 | 18296751, 9368028
r_3365: inositolphosphotransferase (PI (1-16:1, 2-16:1) MIPC-B' (C24)) | mannosylinositol phosphorylceramide B' (C24) [Golgi] + 1-phosphatidyl-1D-myo-inositol (1-16:1, 2-16:1) [Golgi membrane] → inositol phosphomannosylinositol phosphoceramide B' (C24) [Golgi] + diglyceride (1-16:1, 2-16:1) [Golgi membrane] | several | 2.-.-.- | IPT1 | 18296751, 9368028
r_3366: inositolphosphotransferase (PI (1-18:0, 2-16:1) MIPC-B' (C24)) | mannosylinositol phosphorylceramide B' (C24) [Golgi] + 1-phosphatidyl-1D-myo-inositol (1-18:0, 2-16:1) [Golgi membrane] → inositol phosphomannosylinositol phosphoceramide B' (C24) [Golgi] + diglyceride (1-18:0, 2-16:1) [Golgi membrane] | several | 2.-.-.- | IPT1 | 18296751, 9368028
r_3367: inositolphosphotransferase (PI (1-18:1, 2-16:1) MIPC-B' (C24)) | mannosylinositol phosphorylceramide B' (C24) [Golgi] + 1-phosphatidyl-1D-myo-inositol (1-18:1, 2-16:1) [Golgi membrane] → inositol phosphomannosylinositol phosphoceramide B' (C24) [Golgi] + diglyceride (1-18:1, 2-16:1) [Golgi membrane] | several | 2.-.-.- | IPT1 | 18296751, 9368028
r_3368: inositolphosphotransferase (PI (1-16:0, 2-18:1) MIPC-B' (C24)) | mannosylinositol phosphorylceramide B' (C24) [Golgi] + 1-phosphatidyl-1D-myo-inositol (1-16:0, 2-18:1) [Golgi membrane] → inositol phosphomannosylinositol phosphoceramide B' (C24) [Golgi] + diglyceride (1-16:0, 2-18:1) [Golgi membrane] | several | 2.-.-.- | IPT1 | 18296751, 9368028
r_3369: inositolphosphotransferase (PI (1-16:1, 2-18:1) MIPC-B' (C24)) | mannosylinositol phosphorylceramide B' (C24) [Golgi] + 1-phosphatidyl-1D-myo-inositol (1-16:1, 2-18:1) [Golgi membrane] → inositol phosphomannosylinositol phosphoceramide B' (C24) [Golgi] + diglyceride (1-16:1, 2-18:1) [Golgi membrane] | several | 2.-.-.- | IPT1 | 18296751, 9368028
r_3370: inositolphosphotransferase (PI (1-18:0, 2-18:1) MIPC-B' (C24)) | mannosylinositol phosphorylceramide B' (C24) [Golgi] + 1-phosphatidyl-1D-myo-inositol (1-18:0, 2-18:1) [Golgi membrane] → inositol phosphomannosylinositol phosphoceramide B' (C24) [Golgi] + diglyceride (1-18:0, 2-18:1) [Golgi membrane] | several | 2.-.-.- | IPT1 | 18296751, 9368028
r_3371: inositolphosphotransferase (PI (1-18:1, 2-18:1) MIPC-B' (C24)) | mannosylinositol phosphorylceramide B' (C24) [Golgi] + 1-phosphatidyl-1D-myo-inositol (1-18:1, 2-18:1) [Golgi membrane] → inositol phosphomannosylinositol phosphoceramide B' (C24) [Golgi] + diglyceride (1-18:1, 2-18:1) [Golgi membrane] | several | 2.-.-.- | IPT1 | 18296751, 9368028
r_3372: inositolphosphotransferase (PI (1-16:0, 2-16:1) MIPC-B' (C26)) | mannosylinositol phosphorylceramide B' (C26) [Golgi] + 1-phosphatidyl-1D-myo-inositol (1-16:0, 2-16:1) [Golgi membrane] → inositol phosphomannosylinositol phosphoceramide B' (C26) [Golgi] + diglyceride (1-16:0, 2-16:1) [Golgi membrane] | several | 2.-.-.- | IPT1 | 18296751, 9368028
r_3373: inositolphosphotransferase (PI (1-16:1, 2-16:1) MIPC-B' (C26)) | mannosylinositol phosphorylceramide B' (C26) [Golgi] + 1-phosphatidyl-1D-myo-inositol (1-16:1, 2-16:1) [Golgi membrane] → inositol phosphomannosylinositol phosphoceramide B' (C26) [Golgi] + diglyceride (1-16:1, 2-16:1) [Golgi membrane] | several | 2.-.-.- | IPT1 | 18296751, 9368028
r_3374: inositolphosphotransferase (PI (1-18:0, 2-16:1) MIPC-B' (C26)) | mannosylinositol phosphorylceramide B' (C26) [Golgi] + 1-phosphatidyl-1D-myo-inositol (1-18:0, 2-16:1) [Golgi membrane] → inositol phosphomannosylinositol phosphoceramide B' (C26) [Golgi] + diglyceride (1-18:0, 2-16:1) [Golgi membrane] | several | 2.-.-.- | IPT1 | 18296751, 9368028
r_3375: inositolphosphotransferase (PI (1-18:1, 2-16:1) MIPC-B' (C26)) | mannosylinositol phosphorylceramide B' (C26) [Golgi] + 1-phosphatidyl-1D-myo-inositol (1-18:1, 2-16:1) [Golgi membrane] → inositol phosphomannosylinositol phosphoceramide B' (C26) [Golgi] + diglyceride (1-18:1, 2-16:1) [Golgi membrane] | several | 2.-.-.- | IPT1 | 18296751, 9368028
r_3376: inositolphosphotransferase (PI (1-16:0, 2-18:1) MIPC-B' (C26)) | mannosylinositol phosphorylceramide B' (C26) [Golgi] + 1-phosphatidyl-1D-myo-inositol (1-16:0, 2-18:1) [Golgi membrane] → inositol phosphomannosylinositol phosphoceramide B' (C26) [Golgi] + diglyceride (1-16:0, 2-18:1) [Golgi membrane] | several | 2.-.-.- | IPT1 | 18296751, 9368028
r_3377: inositolphosphotransferase (PI (1-16:1, 2-18:1) MIPC-B' (C26)) | mannosylinositol phosphorylceramide B' (C26) [Golgi] + 1-phosphatidyl-1D-myo-inositol (1-16:1, 2-18:1) [Golgi membrane] → inositol phosphomannosylinositol phosphoceramide B' (C26) [Golgi] + diglyceride (1-16:1, 2-18:1) [Golgi membrane] | several | 2.-.-.- | IPT1 | 18296751, 9368028
r_3378: inositolphosphotransferase (PI (1-18:0, 2-18:1) MIPC-B' (C26)) | mannosylinositol phosphorylceramide B' (C26) [Golgi] + 1-phosphatidyl-1D-myo-inositol (1-18:0, 2-18:1) [Golgi membrane] → inositol phosphomannosylinositol phosphoceramide B' (C26) [Golgi] + diglyceride (1-18:0, 2-18:1) [Golgi membrane] | several | 2.-.-.- | IPT1 | 18296751, 9368028
r_3379: inositolphosphotransferase (PI (1-18:1, 2-18:1) MIPC-B' (C26)) | mannosylinositol phosphorylceramide B' (C26) [Golgi] + 1-phosphatidyl-1D-myo-inositol (1-18:1, 2-18:1) [Golgi membrane] → inositol phosphomannosylinositol phosphoceramide B' (C26) [Golgi] + diglyceride (1-18:1, 2-18:1) [Golgi membrane] | several | 2.-.-.- | IPT1 | 18296751, 9368028
r_3380: inositolphosphotransferase (PI (1-16:0, 2-16:1) MIPC-B (C24)) | mannosylinositol phosphorylceramide B (C24) [Golgi] + 1-phosphatidyl-1D-myo-inositol (1-16:0, 2-16:1) [Golgi membrane] → inositol phosphomannosylinositol phosphoceramide B (C24) [Golgi] + diglyceride (1-16:0, 2-16:1) [Golgi membrane] | several | 2.-.-.- | IPT1 | 18296751, 9368028
r_3381: inositolphosphotransferase (PI (1-16:1, 2-16:1) MIPC-B (C24)) | mannosylinositol phosphorylceramide B (C24) [Golgi] + 1-phosphatidyl-1D-myo-inositol (1-16:1, 2-16:1) [Golgi membrane] → inositol phosphomannosylinositol phosphoceramide B (C24) [Golgi] + diglyceride (1-16:1, 2-16:1) [Golgi membrane] | several | 2.-.-.- | IPT1 | 18296751, 9368028
r_3382: inositolphosphotransferase (PI (1-18:0, 2-16:1) MIPC-B (C24)) | mannosylinositol phosphorylceramide B (C24) [Golgi] + 1-phosphatidyl-1D-myo-inositol (1-18:0, 2-16:1) [Golgi membrane] → inositol phosphomannosylinositol phosphoceramide B (C24) [Golgi] + diglyceride (1-18:0, 2-16:1) [Golgi membrane] | several | 2.-.-.- | IPT1 | 18296751, 9368028
r_3383: inositolphosphotransferase (PI (1-18:1, 2-16:1) MIPC-B (C24)) | mannosylinositol phosphorylceramide B (C24) [Golgi] + 1-phosphatidyl-1D-myo-inositol (1-18:1, 2-16:1) [Golgi membrane] → inositol phosphomannosylinositol phosphoceramide B (C24) [Golgi] + diglyceride (1-18:1, 2-16:1) [Golgi membrane] | several | 2.-.-.- | IPT1 | 18296751, 9368028
r_3384: inositolphosphotransferase (PI (1-16:0, 2-18:1) MIPC-B (C24)) | mannosylinositol phosphorylceramide B (C24) [Golgi] + 1-phosphatidyl-1D-myo-inositol (1-16:0, 2-18:1) [Golgi membrane] → inositol phosphomannosylinositol phosphoceramide B (C24) [Golgi] + diglyceride (1-16:0, 2-18:1) [Golgi membrane] | several | 2.-.-.- | IPT1 | 18296751, 9368028
r_3385: inositolphosphotransferase (PI (1-16:1, 2-18:1) MIPC-B (C24)) | mannosylinositol phosphorylceramide B (C24) [Golgi] + 1-phosphatidyl-1D-myo-inositol (1-16:1, 2-18:1) [Golgi membrane] → inositol phosphomannosylinositol phosphoceramide B (C24) [Golgi] + diglyceride (1-16:1, 2-18:1) [Golgi membrane] | several | 2.-.-.- | IPT1 | 18296751, 9368028
r_3386: inositolphosphotransferase (PI (1-18:0, 2-18:1) MIPC-B (C24)) | mannosylinositol phosphorylceramide B (C24) [Golgi] + 1-phosphatidyl-1D-myo-inositol (1-18:0, 2-18:1) [Golgi membrane] → inositol phosphomannosylinositol phosphoceramide B (C24) [Golgi] + diglyceride (1-18:0, 2-18:1) [Golgi membrane] | several | 2.-.-.- | IPT1 | 18296751, 9368028
r_3387: inositolphosphotransferase (PI (1-18:1, 2-18:1) MIPC-B (C24)) | mannosylinositol phosphorylceramide B (C24) [Golgi] + 1-phosphatidyl-1D-myo-inositol (1-18:1, 2-18:1) [Golgi membrane] → inositol phosphomannosylinositol phosphoceramide B (C24) [Golgi] + diglyceride (1-18:1, 2-18:1) [Golgi membrane] | several | 2.-.-.- | IPT1 | 18296751, 9368028
r_3388: inositolphosphotransferase (PI (1-16:0, 2-16:1) MIPC-B (C26)) | mannosylinositol phosphorylceramide B (C26) [Golgi] + 1-phosphatidyl-1D-myo-inositol (1-16:0, 2-16:1) [Golgi membrane] → inositol phosphomannosylinositol phosphoceramide B (C26) [Golgi] + diglyceride (1-16:0, 2-16:1) [Golgi membrane] | several | 2.-.-.- | IPT1 | 18296751, 9368028
r_3389: inositolphosphotransferase (PI (1-16:1, 2-16:1) MIPC-B (C26)) | mannosylinositol phosphorylceramide B (C26) [Golgi] + 1-phosphatidyl-1D-myo-inositol (1-16:1, 2-16:1) [Golgi membrane] → inositol phosphomannosylinositol phosphoceramide B (C26) [Golgi] + diglyceride (1-16:1, 2-16:1) [Golgi membrane] | several | 2.-.-.- | IPT1 | 18296751, 9368028
r_3390: inositolphosphotransferase (PI (1-18:0, 2-16:1) MIPC-B (C26)) | mannosylinositol phosphorylceramide B (C26) [Golgi] + 1-phosphatidyl-1D-myo-inositol (1-18:0, 2-16:1) [Golgi membrane] → inositol phosphomannosylinositol phosphoceramide B (C26) [Golgi] + diglyceride (1-18:0, 2-16:1) [Golgi membrane] | several | 2.-.-.- | IPT1 | 18296751, 9368028
r_3391: inositolphosphotransferase (PI (1-18:1, 2-16:1) MIPC-B (C26)) | mannosylinositol phosphorylceramide B (C26) [Golgi] + 1-phosphatidyl-1D-myo-inositol (1-18:1, 2-16:1) [Golgi membrane] → inositol phosphomannosylinositol phosphoceramide B (C26) [Golgi] + diglyceride (1-18:1, 2-16:1) [Golgi membrane] | several | 2.-.-.- | IPT1 | 18296751, 9368028
r_3392: inositolphosphotransferase (PI (1-16:0, 2-18:1) MIPC-B (C26)) | mannosylinositol phosphorylceramide B (C26) [Golgi] + 1-phosphatidyl-1D-myo-inositol (1-16:0, 2-18:1) [Golgi membrane] → inositol phosphomannosylinositol phosphoceramide B (C26) [Golgi] + diglyceride (1-16:0, 2-18:1) [Golgi membrane] | several | 2.-.-.- | IPT1 | 18296751, 9368028
r_3393: inositolphosphotransferase (PI (1-16:1, 2-18:1) MIPC-B (C26)) | mannosylinositol phosphorylceramide B (C26) [Golgi] + 1-phosphatidyl-1D-myo-inositol (1-16:1, 2-18:1) [Golgi membrane] → inositol phosphomannosylinositol phosphoceramide B (C26) [Golgi] + diglyceride (1-16:1, 2-18:1) [Golgi membrane] | several | 2.-.-.- | IPT1 | 18296751, 9368028
r_3394: inositolphosphotransferase (PI (1-18:0, 2-18:1) MIPC-B (C26)) | mannosylinositol phosphorylceramide B (C26) [Golgi] + 1-phosphatidyl-1D-myo-inositol (1-18:0, 2-18:1) [Golgi membrane] → inositol phosphomannosylinositol phosphoceramide B (C26) [Golgi] + diglyceride (1-18:0, 2-18:1) [Golgi membrane] | several | 2.-.-.- | IPT1 | 18296751, 9368028
r_3395: inositolphosphotransferase (PI (1-18:1, 2-18:1) MIPC-B (C26)) | mannosylinositol phosphorylceramide B (C26) [Golgi] + 1-phosphatidyl-1D-myo-inositol (1-18:1, 2-18:1) [Golgi membrane] → inositol phosphomannosylinositol phosphoceramide B (C26) [Golgi] + diglyceride (1-18:1, 2-18:1) [Golgi membrane] | several | 2.-.-.- | IPT1 | 18296751, 9368028
r_3396: inositolphosphotransferase (PI (1-16:0, 2-16:1) MIPC-C (C24)) | mannosylinositol phosphorylceramide C (C24) [Golgi] + 1-phosphatidyl-1D-myo-inositol (1-16:0, 2-16:1) [Golgi membrane] → inositol phosphomannosylinositol phosphoceramide C (C24) [Golgi] + diglyceride (1-16:0, 2-16:1) [Golgi membrane] | several | 2.-.-.- | IPT1 | 18296751, 9368028
r_3397: inositolphosphotransferase (PI (1-16:1, 2-16:1) MIPC-C (C24)) | mannosylinositol phosphorylceramide C (C24) [Golgi] + 1-phosphatidyl-1D-myo-inositol (1-16:1, 2-16:1) [Golgi membrane] → inositol phosphomannosylinositol phosphoceramide C (C24) [Golgi] + diglyceride (1-16:1, 2-16:1) [Golgi membrane] | several | 2.-.-.- | IPT1 | 18296751, 9368028
r_3398: inositolphosphotransferase (PI (1-18:0, 2-16:1) MIPC-C (C24)) | mannosylinositol phosphorylceramide C (C24) [Golgi] + 1-phosphatidyl-1D-myo-inositol (1-18:0, 2-16:1) [Golgi membrane] → inositol phosphomannosylinositol phosphoceramide C (C24) [Golgi] + diglyceride (1-18:0, 2-16:1) [Golgi membrane] | several | 2.-.-.- | IPT1 | 18296751, 9368028
r_3399: inositolphosphotransferase (PI (1-18:1, 2-16:1) MIPC-C (C24)) | mannosylinositol phosphorylceramide C (C24) [Golgi] + 1-phosphatidyl-1D-myo-inositol (1-18:1, 2-16:1) [Golgi membrane] → inositol phosphomannosylinositol phosphoceramide C (C24) [Golgi] + diglyceride (1-18:1, 2-16:1) [Golgi membrane] | several | 2.-.-.- | IPT1 | 18296751, 9368028
r_3400: inositolphosphotransferase (PI (1-16:0, 2-18:1) MIPC-C (C24)) | mannosylinositol phosphorylceramide C (C24) [Golgi] + 1-phosphatidyl-1D-myo-inositol (1-16:0, 2-18:1) [Golgi membrane] → inositol phosphomannosylinositol phosphoceramide C (C24) [Golgi] + diglyceride (1-16:0, 2-18:1) [Golgi membrane] | several | 2.-.-.- | IPT1 | 18296751, 9368028
r_3401: inositolphosphotransferase (PI (1-16:1, 2-18:1) MIPC-C (C24)) | mannosylinositol phosphorylceramide C (C24) [Golgi] + 1-phosphatidyl-1D-myo-inositol (1-16:1, 2-18:1) [Golgi membrane] → inositol phosphomannosylinositol phosphoceramide C (C24) [Golgi] + diglyceride (1-16:1, 2-18:1) [Golgi membrane] | several | 2.-.-.- | IPT1 | 18296751, 9368028
r_3402: inositolphosphotransferase (PI (1-18:0, 2-18:1) MIPC-C (C24)) | mannosylinositol phosphorylceramide C (C24) [Golgi] + 1-phosphatidyl-1D-myo-inositol (1-18:0, 2-18:1) [Golgi membrane] → inositol phosphomannosylinositol phosphoceramide C (C24) [Golgi] + diglyceride (1-18:0, 2-18:1) [Golgi membrane] | several | 2.-.-.- | IPT1 | 18296751, 9368028
r_3403: inositolphosphotransferase (PI (1-18:1, 2-18:1) MIPC-C (C24)) | mannosylinositol phosphorylceramide C (C24) [Golgi] + 1-phosphatidyl-1D-myo-inositol (1-18:1, 2-18:1) [Golgi membrane] → inositol phosphomannosylinositol phosphoceramide C (C24) [Golgi] + diglyceride (1-18:1, 2-18:1) [Golgi membrane] | several | 2.-.-.- | IPT1 | 18296751, 9368028
r_3404: inositolphosphotransferase (PI (1-16:0, 2-16:1) MIPC-C (C26)) | mannosylinositol phosphorylceramide C (C26) [Golgi] + 1-phosphatidyl-1D-myo-inositol (1-16:0, 2-16:1) [Golgi membrane] → inositol phosphomannosylinositol phosphoceramide C (C26) [Golgi] + diglyceride (1-16:0, 2-16:1) [Golgi membrane] | several | 2.-.-.- | IPT1 | 18296751, 9368028
r_3405: inositolphosphotransferase (PI (1-16:1, 2-16:1) MIPC-C (C26)) | mannosylinositol phosphorylceramide C (C26) [Golgi] + 1-phosphatidyl-1D-myo-inositol (1-16:1, 2-16:1) [Golgi membrane] → inositol phosphomannosylinositol phosphoceramide C (C26) [Golgi] + diglyceride (1-16:1, 2-16:1) [Golgi membrane] | several | 2.-.-.- | IPT1 | 18296751, 9368028
r_3406: inositolphosphotransferase (PI (1-18:0, 2-16:1) MIPC-C (C26)) | mannosylinositol phosphorylceramide C (C26) [Golgi] + 1-phosphatidyl-1D-myo-inositol (1-18:0, 2-16:1) [Golgi membrane] → inositol phosphomannosylinositol phosphoceramide C (C26) [Golgi] + diglyceride (1-18:0, 2-16:1) [Golgi membrane] | several | 2.-.-.- | IPT1 | 18296751, 9368028
r_3407: inositolphosphotransferase (PI (1-18:1, 2-16:1) MIPC-C (C26)) | mannosylinositol phosphorylceramide C (C26) [Golgi] + 1-phosphatidyl-1D-myo-inositol (1-18:1, 2-16:1) [Golgi membrane] → inositol phosphomannosylinositol phosphoceramide C (C26) [Golgi] + diglyceride (1-18:1, 2-16:1) [Golgi membrane] | several | 2.-.-.- | IPT1 | 18296751, 9368028
r_3408: inositolphosphotransferase (PI (1-16:0, 2-18:1) MIPC-C (C26)) | mannosylinositol phosphorylceramide C (C26) [Golgi] + 1-phosphatidyl-1D-myo-inositol (1-16:0, 2-18:1) [Golgi membrane] → inositol phosphomannosylinositol phosphoceramide C (C26) [Golgi] + diglyceride (1-16:0, 2-18:1) [Golgi membrane] | several | 2.-.-.- | IPT1 | 18296751, 9368028
r_3409: inositolphosphotransferase (PI (1-16:1, 2-18:1) MIPC-C (C26)) | mannosylinositol phosphorylceramide C (C26) [Golgi] + 1-phosphatidyl-1D-myo-inositol (1-16:1, 2-18:1) [Golgi membrane] → inositol phosphomannosylinositol phosphoceramide C (C26) [Golgi] + diglyceride (1-16:1, 2-18:1) [Golgi membrane] | several | 2.-.-.- | IPT1 | 18296751, 9368028
r_3410: inositolphosphotransferase (PI (1-18:0, 2-18:1) MIPC-C (C26)) | mannosylinositol phosphorylceramide C (C26) [Golgi] + 1-phosphatidyl-1D-myo-inositol (1-18:0, 2-18:1) [Golgi membrane] → inositol phosphomannosylinositol phosphoceramide C (C26) [Golgi] + diglyceride (1-18:0, 2-18:1) [Golgi membrane] | several | 2.-.-.- | IPT1 | 18296751, 9368028
r_3411: inositolphosphotransferase (PI (1-18:1, 2-18:1) MIPC-C (C26)) | mannosylinositol phosphorylceramide C (C26) [Golgi] + 1-phosphatidyl-1D-myo-inositol (1-18:1, 2-18:1) [Golgi membrane] → inositol phosphomannosylinositol phosphoceramide C (C26) [Golgi] + diglyceride (1-18:1, 2-18:1) [Golgi membrane] | several | 2.-.-.- | IPT1 | 18296751, 9368028
r_3412: inositolphosphotransferase (PI (1-16:0, 2-16:1) MIPC-D (C24)) | mannosylinositol phosphorylceramide D (C24) [Golgi] + 1-phosphatidyl-1D-myo-inositol (1-16:0, 2-16:1) [Golgi membrane] → inositol phosphomannosylinositol phosphoceramide D (C24) [Golgi] + diglyceride (1-16:0, 2-16:1) [Golgi membrane] | several | 2.-.-.- | IPT1 | 18296751, 9368028
r_3413: inositolphosphotransferase (PI (1-16:1, 2-16:1) MIPC-D (C24)) | mannosylinositol phosphorylceramide D (C24) [Golgi] + 1-phosphatidyl-1D-myo-inositol (1-16:1, 2-16:1) [Golgi membrane] → inositol phosphomannosylinositol phosphoceramide D (C24) [Golgi] + diglyceride (1-16:1, 2-16:1) [Golgi membrane] | several | 2.-.-.- | IPT1 | 18296751, 9368028
r_3414: inositolphosphotransferase (PI (1-18:0, 2-16:1) MIPC-D (C24)) | mannosylinositol phosphorylceramide D (C24) [Golgi] + 1-phosphatidyl-1D-myo-inositol (1-18:0, 2-16:1) [Golgi membrane] → inositol phosphomannosylinositol phosphoceramide D (C24) [Golgi] + diglyceride (1-18:0, 2-16:1) [Golgi membrane] | several | 2.-.-.- | IPT1 | 18296751, 9368028
r_3415: inositolphosphotransferase (PI (1-18:1, 2-16:1) MIPC-D (C24)) | mannosylinositol phosphorylceramide D (C24) [Golgi] + 1-phosphatidyl-1D-myo-inositol (1-18:1, 2-16:1) [Golgi membrane] → inositol phosphomannosylinositol phosphoceramide D (C24) [Golgi] + diglyceride (1-18:1, 2-16:1) [Golgi membrane] | several | 2.-.-.- | IPT1 | 18296751, 9368028
r_3416: inositolphosphotransferase (PI (1-16:0, 2-18:1) MIPC-D (C24)) | mannosylinositol phosphorylceramide D (C24) [Golgi] + 1-phosphatidyl-1D-myo-inositol (1-16:0, 2-18:1) [Golgi membrane] → inositol phosphomannosylinositol phosphoceramide D (C24) [Golgi] + diglyceride (1-16:0, 2-18:1) [Golgi membrane] | several | 2.-.-.- | IPT1 | 18296751, 9368028
r_3417: inositolphosphotransferase (PI (1-16:1, 2-18:1) MIPC-D (C24)) | mannosylinositol phosphorylceramide D (C24) [Golgi] + 1-phosphatidyl-1D-myo-inositol (1-16:1, 2-18:1) [Golgi membrane] → inositol phosphomannosylinositol phosphoceramide D (C24) [Golgi] + diglyceride (1-16:1, 2-18:1) [Golgi membrane] | several | 2.-.-.- | IPT1 | 18296751, 9368028
r_3418: inositolphosphotransferase (PI (1-18:0, 2-18:1) MIPC-D (C24)) | mannosylinositol phosphorylceramide D (C24) [Golgi] + 1-phosphatidyl-1D-myo-inositol (1-18:0, 2-18:1) [Golgi membrane] → inositol phosphomannosylinositol phosphoceramide D (C24) [Golgi] + diglyceride (1-18:0, 2-18:1) [Golgi membrane] | several | 2.-.-.- | IPT1 | 18296751, 9368028
r_3419: inositolphosphotransferase (PI (1-18:1, 2-18:1) MIPC-D (C24)) | mannosylinositol phosphorylceramide D (C24) [Golgi] + 1-phosphatidyl-1D-myo-inositol (1-18:1, 2-18:1) [Golgi membrane] → inositol phosphomannosylinositol phosphoceramide D (C24) [Golgi] + diglyceride (1-18:1, 2-18:1) [Golgi membrane] | several | 2.-.-.- | IPT1 | 18296751, 9368028
r_3420: inositolphosphotransferase (PI (1-16:0, 2-16:1) MIPC-D (C26)) | mannosylinositol phosphorylceramide D (C26) [Golgi] + 1-phosphatidyl-1D-myo-inositol (1-16:0, 2-16:1) [Golgi membrane] → inositol phosphomannosylinositol phosphoceramide D (C26) [Golgi] + diglyceride (1-16:0, 2-16:1) [Golgi membrane] | several | 2.-.-.- | IPT1 | 18296751, 9368028
r_3421: inositolphosphotransferase (PI (1-16:1, 2-16:1) MIPC-D (C26)) | mannosylinositol phosphorylceramide D (C26) [Golgi] + 1-phosphatidyl-1D-myo-inositol (1-16:1, 2-16:1) [Golgi membrane] → inositol phosphomannosylinositol phosphoceramide D (C26) [Golgi] + diglyceride (1-16:1, 2-16:1) [Golgi membrane] | several | 2.-.-.- | IPT1 | 18296751, 9368028